One subsystem of Model Exported from COBRA Toolbox (emilpaulitz/PCM), a genome-scale metabolic model of an organism or community that the file does not name: 8 reactions and 8 genes.

reaction | equation | compartment | EC | gene rule | PMID
ATP:L-aspartate 4-phosphotransferase | Adenosine 5-triphosphate + Aspartate → Adenosine 5-diphosphate + Aspartyl-4-phosphate | chloroplast | 2.7.2.4 | ATAre_1_1G37640 or ATAre_1_3G11060 or ATAre_1_4G26820 or ATAre_1_5G21040 | -
L-Aspartate-4-semialdehyde:NADP+ oxidoreductase (phosphorylating) | NADP+ + Orthophosphate + Aspartate 4-semialdehyde ⇌ NADPH + H+, proton + Aspartyl-4-phosphate | chloroplast | 1.2.1.11 | - | -
L-Homoserine:NAD+ oxidoreductase | NAD+ + Homoserine ⇌ NADH + H+, proton + Aspartate 4-semialdehyde | chloroplast | 1.1.1.3 | ATAre_1_1G37640 or ATAre_1_4G26820 | -
L-homoserine:NADP+ oxidoreductase | NADP+ + Homoserine ⇌ NADPH + H+, proton + Aspartate 4-semialdehyde | chloroplast | 1.1.1.3 | ATAre_1_1G37640 or ATAre_1_4G26820 | -
2,3,4,5-tetrahydrodipicolinate:NAD+ 4-oxidoreductase | H2O, water + NAD+ + 2,3,4,5-Tetrahydrodipicolinate ⇌ NADH + H+, proton + (2S,4S)-4-Hydroxy-2,3,4,5-tetrahydrodipicolinate | chloroplast | 1.17.1.8 | ATAre_1_2G42220 or ATAre_1_3G54610 | -
2,3,4,5-tetrahydrodipicolinate:NADP+ 4-oxidoreductase | H2O, water + NADP+ + 2,3,4,5-Tetrahydrodipicolinate ⇌ NADPH + H+, proton + (2S,4S)-4-Hydroxy-2,3,4,5-tetrahydrodipicolinate | chloroplast | 1.17.1.8 | ATAre_1_2G42220 or ATAre_1_3G54610 | -
LL-2,6-diaminoheptanedioate:2-oxoglutarate aminotransferase | alpha-Ketoglutarate, 2-Oxoglutarate + Diaminopimelate ⇌ H2O, water + Glutamate + H+, proton + 2,3,4,5-Tetrahydrodipicolinate | chloroplast | 2.6.1.83 | ATAre_1_4G40320 | -
LL-2,6-Diaminoheptanedioate 2-epimerase | Diaminopimelate ⇌ meso-Diaminopimelate | chloroplast | 5.1.1.7 | ATAre_1_3G48670 | -

Genes: ATAre_1_1G37640, ATAre_1_3G11060, ATAre_1_4G26820, ATAre_1_5G21040, ATAre_1_3G48670, ATAre_1_2G42220, ATAre_1_3G54610, ATAre_1_4G40320

Subsystem: Lysine biosynthesis